A KEGG organism pathway
Organism: Chlamydia trachomatis D-LC (Prokaryotes > Bacteria > Chlamydiota > Chlamydia)
Projected from a reference pathway through KEGG orthologs, so not all of it need apply to this organism.

[Genes]
* yscC (CTDLC_0674): General secretion pathway protein D [K03219]
* sctW (CTDLC_0089): type III secreted protein SctW [K04058]
* sctJ (CTDLC_0559): type III secretion cytoplasmic membrane protein SctJ [K03222]
* sctR (CTDLC_0562): type III secretion inner membrane protein SctR [K03226]
* sctS (CTDLC_0563): type III secretion inner membrane protein SctS [K03227]
* sctT (CTDLC_0564): type III secretion inner membrane protein sctT [K03228]
* sctU (CTDLC_0091): SctU [K03229]
* sctV (CTDLC_0090): type III secretion inner membrane protein SctV [K03230]
* sctN (CTDLC_0669): SctN [K03224; EC 7.4.2.8]
* sctL (CTDLC_0561): type III secretion cytoplasmic protein SctL [K03223]
* gspD (CTDLC_0572): General secretion pathway protein D [K02453]
* gspF (CTDLC_0570): General secretion pathway protein F [K02455]
* gspE (CTDLC_0571): General secretion pathway protein E [K02454; EC 7.4.2.8]
* secD (CTDLC_0448): SecD [K12257]
* secE (CTDLC_0321): SecE [K03073]
* secG (CTDLC_035101): Hypothetical protein [K03075]
* secY (CTDLC_0510): SecY [K03076]
* yajC (CTDLC_0741): YajC [K03210]
* yidC (CTDLC_0251): 60 kDa inner membrane protein YIDC [K03217]
* secA (CTDLC_0701): SecA [K03070; EC 7.4.2.8]
* ftsY (CTDLC_0820): FtsY [K03110]
* ffh (CTDLC_0025): signal recognition particle subunit Ffh/Srp54 [K03106; EC 3.6.5.4]

Name of this pathway: Bacterial secretion system - Chlamydia trachomatis D-LC
KEGG pathway ctf03070
Class: Environmental Information Processing > Membrane transport
